One subsystem of SRR22360824_bin.10 (ParkinsonLab/Chicken_microbiome), a genome-scale metabolic model of an organism or community that the file does not name: 8 reactions and 2 genes.

reaction | equation | compartment | EC | gene rule | PMID
D-Galacturonate aldose-ketose-isomerase | D-Galacturonate <-> D-Tagaturonate | cytosol | 5.3.1.12 | k141_120929_3976_5367 | -
D-Galacturonate aldose-ketose-isomerase | galacturonate <-> D-Tagaturonate | cytosol | 5.3.1.12 | k141_120929_3976_5367 | -
beta-D-glucuronoside glucuronosohydrolase | H2O + Luteolin 7-O-[beta-D-glucuronosyl-(1->2)-beta-D-glucuronide]-4'-O-beta-D- glucuronide -> Glucuronate + Luteolin 7-O-beta-D-diglucuronide | cytosol | 3.2.1.31 | k141_120929_313_2049 | -
D-glucuronate aldose-ketose-isomerase | Glucuronate <-> D-Fructuronate | cytosol | 5.3.1.12 | k141_120929_3976_5367 | -
D-glucuronate aldose-ketose-isomerase | beta-D-Glucuronic acid <-> D-Fructuronate | cytosol | 5.3.1.12 | k141_120929_3976_5367 | -
SN38 glucuronide glucuronosohydrolase | H2O + SN-38G -> Glucuronate + SN-38 | cytosol | 3.2.1.31 | k141_120929_313_2049 | -
beta-D-glucuronoside glucuronosohydrolase | H2O + Luteolin 7-O-[beta-D-glucuronosyl-(1->2)-beta-D-glucuronide]-4'-O-beta-D- glucuronide -> Luteolin 7-O-beta-D-diglucuronide + beta-D-Glucuronic acid | cytosol | 3.2.1.31 | k141_120929_313_2049 | -
SN38 glucuronide glucuronosohydrolase | H2O + SN-38G -> SN-38 + beta-D-Glucuronic acid | cytosol | 3.2.1.31 | k141_120929_313_2049 | -

Genes: k141_120929_3976_5367, k141_120929_313_2049

Subsystem: beta-D-glucuronide and D-glucuronate degradation